Nicotinate and nicotinamide metabolism in an organism or community that the file does not name
Subsystem of mbry_add_from_modelseed.xml_model (xinlia/BuildGEM), a genome-scale metabolic model of an organism or community that the file does not name. It holds 15 reactions.
The model file names no subsystems; reactions are grouped by the subsystem or pathway that their identifiers have in BiGG, VMH, KEGG or MetaCyc, so a group may be only a fragment of its pathway.

- O2 + L-Aspartate → Iminoaspartate + H2O2 in the cytosol. L-aspartate:oxygen oxidoreductase (EC 1.4.3.16), no gene assigned.
- Nicotinamide + H2O → NH3 + Niacin in the cytosol. Nicotinamide amidohydrolase (EC 3.5.1.4, 3.5.1.19), no gene assigned.
- PPi + Nicotinate ribonucleotide ⇌ Niacin + PRPP in the cytosol. Nicotinate D-ribonucleotide:diphosphate phosphoribosyltransferase (EC 2.4.2.11), no gene assigned.
- H2O + NAD → AMP + 2 H+ + Nicotinamide ribonucleotide in the cytosol. NAD+ phosphohydrolase (EC 3.6.1.9, 3.6.1.22), no gene assigned.
- Nicotinamide ribonucleotide + H2O → NH3 + Nicotinate ribonucleotide in the cytosol. Nicotinamide-D-ribonucleotide amidohydrolase (EC 3.5.1.42), no gene assigned.
- Nicotinate ribonucleotide + CO2 + PPi → H+ + PRPP + Quinolinate in the cytosol. Nicotinate-nucleotide:pyrophosphate phosphoribosyltransferase (carboxylating) (EC 2.4.2.19), no gene assigned.
- Quinolinate + 2 H2O + Phosphate + H+ → Glycerone-phosphate + Iminoaspartate in the cytosol. glycerone phosphate:iminosuccinate alkyltransferase (cyclizing) (EC 2.5.1.72), no gene assigned.
- ATP + Nicotinate ribonucleotide ⇌ PPi + Deamido-NAD in the cytosol. ATP:nicotinamide-nucleotide adenylyltransferase (EC 2.7.7.1, 2.7.7.18), no gene assigned.
- Deamido-NAD + H2O → AMP + 2 H+ + Nicotinate ribonucleotide in the cytosol. Deamino-NAD+ nucleotidohydrolase (EC 3.6.1.9, 3.6.1.22), no gene assigned.
- H2O + Nicotinate ribonucleotide → Nicotinate D-ribonucleoside + Phosphate in the cytosol. Nicotinate D-ribonucleotide phosphohydrolase (EC 3.1.3.5), no gene assigned.
- H2O + ATP + L-Glutamine + Deamido-NAD → NAD + PPi + AMP + L-Glutamate + 2 H+ in the cytosol. Deamido-NAD+:L-glutamine amido-ligase (AMP-forming) (EC 6.3.5.1), no gene assigned.
- ATP + Nicotinamide ribonucleotide ⇌ NAD + PPi in the cytosol. ATP:nicotinamide-nucleotide adenylyltransferase (EC 2.7.7.1, 2.7.7.18), no gene assigned.
- H2O + Nicotinamide ribonucleotide → N-Ribosylnicotinamide + Phosphate in the cytosol. Nicotinamide ribonucleotide phosphohydrolase (EC 3.1.3.5), no gene assigned.
- ATP + NAD → NADP + ADP + H+ in the cytosol. ATP:NAD+ 2'-phosphotransferase (EC 2.7.1.23), no gene assigned.
- NAD + NADPH ⇌ NADH + NADP in the cytosol. NADPH:NAD+ oxidoreductase (B-specific) (EC 1.6.1.1, 1.6.1.3, 1.6.1.2), no gene assigned.